One subsystem of FNEB7-bin-1 (celawson87/reverseEcology), a genome-scale metabolic model of an organism or community that the file does not name: 4 reactions and 1 gene.
The model file names no subsystems; reactions are grouped by the subsystem or pathway that their identifiers have in BiGG, VMH, KEGG or MetaCyc, so a group may be only a fragment of its pathway.

reaction | equation | compartment | EC | gene rule | PMID
chenodeoxycholoyltaurine amidohydrolase | H2O + Taurochenodeoxycholate <-> Taurine + Chenodiol | cytosol | 3.5.1.24, 3.5.1.74 | FNEB7-bin-1_CDS_1519 | -
Taurocholate amidohydrolase | H2O + Taurocholate <-> Taurine + Cholate | cytosol | 3.5.1.24 | FNEB7-bin-1_CDS_1519 | -
Glycocholate amidohydrolase | H2O + Glycocholate <-> Glycine + Cholate | cytosol | 3.5.1.24 | FNEB7-bin-1_CDS_1519 | -
Glycochenodeoxycholate amidohydrolase | H2O + Glycochenodeoxycholate <-> Glycine + Chenodiol | cytosol | 3.5.1.24 | FNEB7-bin-1_CDS_1519 | -

Subsystem: Primary bile acid biosynthesis